Pyrimidine metabolism in Methanobrevibacter ruminantium M1
Subsystem of KBase model GCF_000024185.1, a genome-scale metabolic model of Methanobrevibacter ruminantium M1. It holds 30 reactions and 24 genes.
The model file names no subsystems; reactions are grouped by the subsystem or pathway that their identifiers have in BiGG, VMH, KEGG or MetaCyc, so a group may be only a fragment of its pathway.

reaction | equation | compartment | EC | gene rule | PMID
ATP:CMP phosphotransferase | ATP + CMP + H+ ⇌ ADP + CDP | cytosol | 2.7.4.14, 2.7.4.25 | cmk | -
ATP:CDP phosphotransferase | ATP + CDP ⇌ ADP + CTP | cytosol | 2.7.4.6 | ndk | -
2'-Deoxyuridine 5'-triphosphate:oxydized-thioredoxin 2'-oxidoreductase | CTP + trdrd → H2O + dCTP + trdox | cytosol | 1.17.4.2 | nrdD | -
ATP:dCDP phosphotransferase | ATP + dCDP ⇌ ADP + dCTP | cytosol | 2.7.4.6 | ndk | -
dCTP aminohydrolase | H2O + H+ + dCTP → NH3 + dUTP | cytosol | 3.5.4.13 | dcd | -
ATP:dUDP phosphotransferase | ATP + dUDP ⇌ ADP + dUTP | cytosol | 2.7.4.6 | ndk | -
dUTP nucleotidohydrolase | H2O + dUTP → PPi + 2 H+ + dUMP | cytosol | 3.6.1.19, 3.6.1.23 | MRU_RS05270 | -
2'-Deoxyuridine 5'-monophosphate phosphohydrolase | H2O + dUMP → Phosphate + Deoxyuridine | cytosol | 3.1.3.5 | surE and surE | -
5,10-Methylenetetrahydrofolate:dUMP C-methyltransferase | 5-10-Methylenetetrahydrofolate + dUMP → dTMP + Dihydrofolate | cytosol | 2.1.1.45 | MRU_RS10575 | -
ATP:dTMP phosphotransferase | ATP + H+ + dTMP ⇌ ADP + dTDP | cytosol | 2.7.4.12, 2.7.4.13, 2.7.4.9 | tmk and MRU_RS06135 | -
ATP:dTDP phosphotransferase | ATP + dTDP ⇌ ADP + TTP | cytosol | 2.7.4.6 | ndk | -
NADPH:oxidized-thioredoxin oxidoreductase | NADPH + H+ + trdox ⇌ NADP + trdrd | cytosol | 1.6.4.5, 1.8.1.9 | MRU_RS07115 and MRU_RS10320 | -
2'-Deoxyuridine 5'-triphosphate:oxydized-thioredoxin 2'-oxidoreductase | UTP + trdrd → H2O + dUTP + trdox | cytosol | 1.17.4.2 | nrdD | -
UTP:ammonia ligase(ADP-forming) | ATP + NH3 + UTP ⇌ ADP + Phosphate + CTP + 2 H+ | cytosol | 6.3.4.2 | pyrG | -
CTP aminohydrolase | H2O + CTP + H+ → NH3 + UTP | cytosol | 3.5.4.13 | dcd | -
UTP:L-glutamine amido-ligase (ADP-forming) | H2O + ATP + L-Glutamine + UTP → ADP + Phosphate + L-Glutamate + CTP + 2 H+ | cytosol | 6.3.4.2 | pyrG | -
ATP:UDP phosphotransferase | ATP + UDP ⇌ ADP + UTP | cytosol | 2.7.4.6 | ndk | -
ATP:dCMP phosphotransferase | ATP + H+ + dCMP ⇌ ADP + dCDP | cytosol | 2.7.4.14, 2.7.4.25 | cmk | -
Cytosine aminohydrolase | H2O + H+ + Cytosine → NH3 + Uracil | cytosol | 3.5.4.1 | MRU_RS11040 | -
uracil hydro-lyase (adding D-ribose 5-phosphate;pseudouridine-5'-phosphate-forming) | Uracil + ribose-5-phosphate → H2O + Pseudouridine 5'-phosphate | cytosol | 3.2.-.-, 4.2.1.70 | truA | -
UMP:diphosphate phospho-alpha-D-ribosyltransferase | Uracil + PRPP → PPi + H+ + UMP | cytosol | 2.4.2.9 | upp | -
ATP:UMP phosphotransferase | ATP + H+ + UMP → ADP + UDP | cytosol | 2.7.4.14, 2.7.4.22, 2.7.4.4 | - | -
dCMP aminohydrolase | H2O + H+ + dCMP → NH3 + dUMP | cytosol | 3.5.4.12 | MRU_RS06430 | -
Orotidine-5'-phosphate:diphosphate phospho-alpha-D-ribosyl-transferase | PRPP + Orotate → PPi + H+ + Orotidylic acid | cytosol | 2.4.2.10 | pyrE and MRU_RS08740 | -
orotidine-5'-phosphate carboxy-lyase (UMP-forming) | H+ + Orotidylic acid → CO2 + UMP | cytosol | 4.1.1.23 | pyrF | -
(S)-Dihydroorotate amidohydrolase | H2O + S-Dihydroorotate ⇌ H+ + N-Carbamoyl-L-aspartate | cytosol | 3.5.2.3 | MRU_RS09530 | -
ITP:cytidine 5'-phosphotransferase | ITP + Cytidine ⇌ CMP + H+ + IDP | cytosol | 2.7.1.48 | cmk | -
5-Methylcytosine aminohydrolase | H2O + H+ + 5-Methylcytosine → NH3 + Thymine | cytosol | 3.5.4.1 | MRU_RS11040 | -
hydrogen-carbonate:L-glutamine amido-ligase (ADP-forming, carbamate-phosphorylating) | H2O + 2 ATP + L-Glutamine + H2CO3 → 2 ADP + Phosphate + L-Glutamate + 2 H+ + Carbamoylphosphate | cytosol | 6.3.5.5 | carB and carA | -
Carbamoyl-phosphate:L-aspartate carbamoyltransferase | L-Aspartate + Carbamoylphosphate → Phosphate + H+ + N-Carbamoyl-L-aspartate | cytosol | 2.1.3.2 | pyrB or pyrI | -

Genes: cmk, ndk, nrdD, pyrF, MRU_RS11040, MRU_RS06430, pyrE, MRU_RS08740, MRU_RS09530, truA, upp, pyrG, pyrB, pyrI, dcd, carB, carA, surE, MRU_RS05270, tmk, MRU_RS06135, MRU_RS07115, MRU_RS10320, MRU_RS10575